Model Exported from COBRA Toolbox (emilpaulitz/PCM): MetaCyc:NAD salvage (plants)
Organism: an organism or community that the file does not name
5 reactions and 1 gene.

- H2O, water + NAD+ → Adenosine 5-monophosphate + 2 H+, proton + Nicotinamide D-ribonucleotide in the chloroplast. NAD+ phosphohydrolase (EC 3.6.1.22, 3.6.1.9), encoded by At5g20070. Imported from aragem model, gpr from Uniprot
- H2O, water + H+, proton + Nicotinamide → Ammonia + Nicotinate in the chloroplast. nicotinamide amidohydrolase (EC 3.5.1.19), no gene assigned. Evidence and GPR from Uniprot or BRENDA
- H2O, water + Adenosine 5-triphosphate + 5-Phosphoribosyl 1-pyrophosphate + Nicotinate → Adenosine 5-diphosphate + Orthophosphate + Diphosphate, Pyrophosphate + H+, proton + Nicotinic acid ribonucleotide in the chloroplast. 5-phospho-alpha-D-ribose 1-diphosphate:nicotinate ligase (ADP, diphosphate-forming) (EC 6.3.4.21), no gene assigned. Evidence and GPR from Uniprot or BRENDA
- Adenosine 5-triphosphate + H+, proton + Nicotinic acid ribonucleotide → Diphosphate, Pyrophosphate + Deamino-NAD+ in the chloroplast. ATP:nicotinamide-nucleotide adenylyltransferase (EC 2.7.7.1, 2.7.7.18), no gene assigned. Evidence and GPR from Uniprot or BRENDA
- H2O, water + Adenosine 5-triphosphate + Glutamine + Deamino-NAD+ → NAD+ + Diphosphate, Pyrophosphate + Adenosine 5-monophosphate + Glutamate + H+, proton in the chloroplast. deamido-NAD+:L-glutamine amido-ligase (AMP-forming) (EC 6.3.5.1), no gene assigned. Evidence and GPR from Uniprot or BRENDA